Cholesterol metabolism in Staphylococcus aureus subsp aureus USA300 TCH1516
Subsystem of AGORA2 Staphylococcus aureus subsp aureus USA300 TCH1516, a genome-scale metabolic model of Staphylococcus aureus subsp aureus USA300 TCH1516, version 2.01. It holds 6 reactions and 5 genes.

1. Dimethylallyltranstransferase (DMATT), EC 2.5.1.1
   Dimethylallyl diphosphate + Isopentenyl diphosphate → Geranyl diphosphate + Diphosphate  (cytosol)
   Genes: unknown genes and USA300HOU_RS08130 and unknown gene
   Rhea 22411; KEGG R01658; MetaNetX MNXR97512

2. Geranyltranstransferase (GRTT), EC 2.5.1.10
   Geranyl diphosphate + Isopentenyl diphosphate → Farnesyl diphosphate + Diphosphate  (cytosol)
   Genes: unknown gene and USA300HOU_RS08130 and unknown genes
   Rhea 19364; KEGG R02003; MetaNetX MNXR99634

3. farnesyl-diphosphate:farnesyl-diphosphate farnesyltransferase (4,4-diapophytoene forming) (FRDPFT)
   2 Farnesyl diphosphate → Dehydrosqualene + 2 Diphosphate  (cytosol)
   Genes: USA300HOU_RS13905
   MetaNetX MNXR67183

4. Farnesyltranstransferase (FRTT), EC 2.5.1.29
   Farnesyl diphosphate + Isopentenyl diphosphate → 2-trans,6-trans,10-trans-geranylgeranyl diphosphate(3-) + Diphosphate  (cytosol)
   Genes: USA300HOU_RS07515 or USA300HOU_RS07525
   MetaNetX MNXR55435

5. Farnesyltranstransferase (Trans, Trans, Cis-Geranylgeranyl Diphosphate-Generating) (FT), EC 2.5.1.-
   Farnesyl diphosphate + Isopentenyl diphosphate → Diphosphate + trans,trans,cis-Geranylgeranyl diphosphate  (cytosol)
   Genes: USA300HOU_RS06350
   MetaNetX MNXR99666

6. (R)-Mevalonate:NADP+ Oxidoreductase (Coa Acylating) (r0488), EC 1.1.1.34
   CoA + (R)-mevalonate + 2 NADP+ ⇌ 2 H+ + Hydroxymethylglutaryl-CoA + 2 NADPH  (cytosol)
   MetaNetX MNXR2981